Glycolysis / Gluconeogenesis in an organism or community that the file does not name
Subsystem of HOT1A3_ProkkaAnnotation_nogap_model_SEED_model (wosnat/HOT1A3-model), a genome-scale metabolic model of an organism or community that the file does not name. It holds 20 reactions and 29 genes.
The model file names no subsystems; reactions are grouped by the subsystem or pathway that their identifiers have in BiGG, VMH, KEGG or MetaCyc, so a group may be only a fragment of its pathway.

1. ATP oxaloacetate carboxy lyase transphosphorylatingphosphoenolpyruvate forming (rxn00247_c0), EC 4.1.1.49
   ATP + Oxaloacetate -> ADP + CO2 + Phosphoenolpyruvate  (cytosol_0)
   Genes: ACZ81_RS19265

2. ATP pyruvate 2 O phosphotransferase (rxn00148_c0), EC 2.7.1.40
   ADP + Phosphoenolpyruvate + H+ -> ATP + Pyruvate  (cytosol_0)
   Genes: ACZ81_RS11765

3. pyruvate thiamin diphosphate acetaldehydetransferase decarboxylating (rxn00011_c0), EC 1.2.4.1, 2.2.1.6, 4.1.1.1
   Pyruvate + TPP + H+ -> CO2 + 2-Hydroxyethyl-ThPP  (cytosol_0)
   Genes: ACZ81_RS02230 or ACZ81_RS18265 or ACZ81_RS14655 or ACZ81_RS10145 or ACZ81_RS02225

4. 2-(alpha-Hydroxyethyl)thiamine diphosphate:lipoamide (rxn02342_c0), EC 1.2.4.1
   Lipoamide + 2-Hydroxyethyl-ThPP -> TPP + S-Acetyldihydrolipoamide  (cytosol_0)
   Genes: ACZ81_RS14655 or ACZ81_RS10145

5. acetyl-CoA:enzyme N6-(dihydrolipoyl)lysine S-acetyltransferase (rxn01871_c0), EC 2.3.1.12
   CoA + S-Acetyldihydrolipoamide -> Acetyl-CoA + Dihydrolipoamide  (cytosol_0)
   Genes: ACZ81_RS14650

6. 2 phospho D glycerate hydro lyase phosphoenolpyruvate forming (rxn00459_c0), EC 4.2.1.11
   2-Phospho-D-glycerate <-> H2O + Phosphoenolpyruvate  (cytosol_0)
   Genes: ACZ81_RS04575

7. D-Glyceraldehyde-3-phosphate:NAD+ oxidoreductase(phosphorylating) (rxn00781_c0), EC 1.2.1.12, 1.2.1.59
   NAD + Phosphate + Glyceraldehyde3-phosphate <-> NADH + H+ + 1,3-Bisphospho-D-glycerate  (cytosol_0)
   Genes: ACZ81_RS11725

8. ATP:3-phospho-D-glycerate 1-phosphotransferase (rxn01100_c0), EC 2.7.2.3
   ATP + 3-Phosphoglycerate <-> ADP + 1,3-Bisphospho-D-glycerate  (cytosol_0)
   Genes: ACZ81_RS03945

9. D glyceraldehyde 3 phosphate aldose ketose isomerase (rxn00747_c0), EC 5.3.1.1
   Glyceraldehyde3-phosphate <-> Glycerone-phosphate  (cytosol_0)
   Genes: ACZ81_RS09395

10. 2-Phospho-D-glycerate 2,3-phosphomutase (rxn01106_c0), EC 5.4.2.1, 5.4.2.11, 5.4.2.12
   2-Phospho-D-glycerate <-> 3-Phosphoglycerate  (cytosol_0)
   Genes: ACZ81_RS01630

11. Ethanol:NAD+ oxidoreductase (rxn00543_c0), EC 1.1.1.1, 1.1.1.71
   NAD + Ethanol <-> NADH + H+ + Acetaldehyde  (cytosol_0)
   Genes: ACZ81_RS15785 or ACZ81_RS02770 or ACZ81_RS11285

12. Ethanol:NADP+ oxidoreductase (rxn00536_c0), EC 1.1.1.2, 1.1.1.71
   NADP + Ethanol <-> NADPH + H+ + Acetaldehyde  (cytosol_0)
   Genes: ACZ81_RS07295

13. ethanol cytochrome c oxidoreductase (rxn03517_c0), EC 1.1.2.8
   Pyrroloquinoline-quinone + Ethanol <-> Acetaldehyde + PQQH2  (cytosol_0)
   Genes: ACZ81_RS05725 or ACZ81_RS15895

14. Acetate:CoA ligase (AMP-forming) (rxn00175_c0), EC 6.2.1.1
   ATP + CoA + Acetate -> PPi + AMP + Acetyl-CoA + H+  (cytosol_0)
   Genes: ACZ81_RS16850 or ACZ81_RS07070

15. alpha-D-Glucose 1-phosphate 1,6-phosphomutase (rxn00704_c0), EC 5.4.2.2, 5.4.2.5
   Glucose-1-phosphate <-> D-glucose-6-phosphate  (cytosol_0)
   Genes: ACZ81_RS09755 or ACZ81_RS07420 or ACZ81_RS17260

16. alpha-D-Glucose 6-phosphate ketol-isomerase (rxn01977_c0), EC 5.1.3.15, 5.3.1.9
   D-glucose-6-phosphate <-> beta-D-Glucose 6-phosphate  (cytosol_0)
   Genes: ACZ81_RS11730 or ACZ81_RS15045

17. beta-D-Glucose 6-phosphate ketol-isomerase (rxn02380_c0), EC 5.3.1.9
   beta-D-Glucose 6-phosphate <-> D-fructose-6-phosphate  (cytosol_0)
   Genes: ACZ81_RS15045

18. ATP beta D glucose 6 phosphotransferase (rxn01169_c0), EC 2.7.1.1, 2.7.1.2
   ATP + beta-D-Glucose <-> ADP + H+ + beta-D-Glucose 6-phosphate  (cytosol_0)
   Genes: ACZ81_RS11740

19. D glucose 1 epimerase (rxn01171_c0), EC 5.1.3.3
   D-Glucose <-> beta-D-Glucose  (cytosol_0)
   Genes: ACZ81_RS00965

20. enzyme N6-(dihydrolipoyl)lysine:NAD+ oxidoreductase (rxn15694_c0), EC 1.8.1.4
   NAD + Dihydrolipoamide-E <-> NADH + H+ + Enzyme N6-(lipoyl)lysine  (cytosol_0)
   Genes: ACZ81_RS14645